Tyrosine metabolism in Enterococcus casseliflavus ATCC 12755
Subsystem of AGORA 1.03 Enterococcus casseliflavus ATCC 12755, a genome-scale metabolic model of Enterococcus casseliflavus ATCC 12755. It holds 4 reactions and 8 genes.

- 3,4-Dihydroxymandelaldehyde + H+ + NADH <=> 3,4-Dihydroxyphenylethyleneglycol + NAD+ in the cytosol. 3, 4-Dihydroxyphenylethyleneglycol:NAD+ Oxidoreductase (EC 1.1.1.1), encoded by g.3600.peg.2552 or g.3600.peg.1939 or g.3600.peg.165 or g.3600.peg.33 or g.3600.peg.1726.
- NAD+ + Prephenate => 3-(4-hydroxyphenyl)pyruvate + CO2 + NADH in the cytosol. prephenate dehydrogenase (EC 1.3.1.12), encoded by 888066.3.peg.1838.
- 2-Oxoglutarate + L-tyrosine <=> 3-(4-hydroxyphenyl)pyruvate + L-glutamate(1-) in the cytosol. Tyrosine Transaminase (EC 2.6.1.1, 2.6.1.5, 2.6.1.57), encoded by 888066.3.peg.2803.
- NADP+ + Prephenate => 3-(4-hydroxyphenyl)pyruvate + CO2 + NADPH in the cytosol. PrephenateNADP+ oxidoreductase(decarboxylating) (EC 1.3.1.13), encoded by g.3600.peg.92.

Genes: g.3600.peg.2552, g.3600.peg.1939, g.3600.peg.165, g.3600.peg.33, g.3600.peg.1726, 888066.3.peg.1838, g.3600.peg.92, 888066.3.peg.2803